# Cardiolipin Biosynthesis CL(11:0/18:0/20:0/i-20:0) (SMP0185152)

Organism: Homo sapiens
Category: Metabolite Pathway / Metabolic

## Description
Cardiolipin (CL) is an important component of the inner mitochondrial membrane where it constitutes about 20% of the total lipid composition. It is essential for the optimal function of numerous enzymes that are involved in mitochondrial energy metabolism (Wikipedia). Cardiolipin biosynthesis occurs mainly in the mitochondria, but there also exists an alternative synthesis route for CDP-diacylglycerol that takes place in the endoplasmic reticulum. This second route may supplement this pathway. All membrane-localized enzymes are coloured dark green in the image. First, dihydroxyacetone phosphate (or glycerone phosphate) from glycolysis is used by the cytosolic enzyme glycerol-3-phosphate dehydrogenase [NAD(+)] to synthesize sn-glycerol 3-phosphate. Second, the mitochondrial outer membrane enzyme glycerol-3-phosphate acyltransferase esterifies an acyl-group to the sn-1 position of sn-glycerol 3-phosphate to form 1-acyl-sn-glycerol 3-phosphate (lysophosphatidic acid or LPA). Third, the enzyme 1-acyl-sn-glycerol-3-phosphate acyltransferase converts LPA into phosphatidic acid (PA or 1,2-diacyl-sn-glycerol 3-phosphate) by esterifying an acyl-group to the sn-2 position of the glycerol backbone. PA is then transferred to the inner mitochondrial membrane to continue cardiolipin synthesis. Fourth, magnesium-dependent phosphatidate cytidylyltransferase catalyzes the conversion of PA into CDP-diacylglycerol. Fifth, CDP-diacylglycerol--glycerol-3-phosphate 3-phosphatidyltransferase synthesizes phosphatidylglycerophosphate (PGP). Sixth, phosphatidylglycerophosphatase and protein-tyrosine phosphatase dephosphorylates PGP to form phosphatidylglycerol (PG). Last, cardiolipin synthase catalyzes the synthesis of cardiolipin by transferring a phosphatidyl group from a second CDP-diacylglycerol to PG. It requires a divalent metal cation cofactor.

## Reactions among these elements
1. Dihydroxyacetone phosphate + NADH => Glycerol 3-phosphate + NAD; enzyme: Glycerol-3-phosphate dehydrogenase [NAD(+)], cytoplasmic (GPD1)

## Proteins
Glycerol-3-phosphate dehydrogenase [NAD(+)], cytoplasmic (GPD1, P21695); 1-Acyl-sn-glycerol-3-phosphate acyltransferase epsilon (AGPAT5, Q9NUQ2); Phosphatidate cytidylyltransferase 2 (CDS2, O95674); CDP-diacylglycerol--glycerol-3-phosphate 3-phosphatidyltransferase, mitochondrial (PGS1, Q32NB8); Phosphatidylglycerophosphatase and protein-tyrosine phosphatase 1 (PTPMT1, Q8WUK0); Glycerol-3-phosphate acyltransferase

## Genes in the diagram
GPAM

## Metabolites
Coenzyme A; Cytidine monophosphate; Cytidine triphosphate; Dihydroxyacetone phosphate; Glycerol 3-phosphate; Hydrogen Ion; NAD; NADH; PG(16:0/16:0); Phosphate; Pyrophosphate; Stearoyl-CoA; Undecanoyl-CoA; Water

## References
PMID 16678169, PMID 21173190, PMID 22409430, PMID 18238778, PMID 24549054, PMID 7772607, PMID 14702039, PMID 17974005